Pathway: Benzoate degradation - Acinetobacter sp. TGL-Y2
KEGG pathway acv00362
Organism: Acinetobacter sp. TGL-Y2 (Prokaryotes > Bacteria > other Gammaproteobacteria > Acinetobacter)
Projected from a reference pathway through KEGG orthologs, so not all of it need apply to this organism.
Class: Metabolism > Xenobiotics biodegradation and metabolism

## Catechol ortho-cleavage, catechol => 3-oxoadipate (module M00568, complete in this genome)
Step 1: Catechol => cis,cis-Muconate. Catechol + Oxygen <=> cis,cis-Muconate (R00817, EC 1.13.11.1). Catalysed by catechol 1,2-dioxygenase: AMD27_07865.
Step 2: cis,cis-Muconate <=> (S)-5-Oxo-2,5-dihydrofuran-2-acetate (R06989, EC 5.5.1.1). Catalysed by muconate cycloisomerase: AMD27_07875.
Step 3: (S)-5-Oxo-2,5-dihydrofuran-2-acetate <=> 2-Oxo-2,3-dihydrofuran-5-acetate (R06990, EC 5.3.3.4). Catalysed by muconolactone D-isomerase: AMD27_07870.
Step 4: 2-Oxo-2,3-dihydrofuran-5-acetate => 3-Oxoadipate. 2-Oxo-2,3-dihydrofuran-5-acetate + H2O <=> 3-Oxoadipate (R02991, EC 3.1.1.24). Catalysed by 3-oxoadipate enol-lactonase: AMD27_07820.

## Further reactions
Cyclohexane-1-carboxylate => trans-4-Hydroxycyclohexanecarboxylate. Cyclohexane-1-carboxylate + 2 Reduced ferredoxin + Oxygen + 2 H+ <=> trans-4-Hydroxycyclohexanecarboxylate + 2 Oxidized ferredoxin + H2O (R13327, EC 1.14.15.40). Catalysed by 3-phenylpropionate/trans-cinnamate dioxygenase ferredoxin reductase component: AMD27_03965; ferredoxin, 2Fe-2S: AMD27_08770.
2-Hydroxymuconate <=> gamma-Oxalocrotonate (R03966, EC 5.3.2.6). Catalysed by 4-oxalocrotonate tautomerase: AMD27_12425.
3-Oxoadipate => 3-Oxoadipyl-CoA. Succinyl-CoA + 3-Oxoadipate <=> Succinate + 3-Oxoadipyl-CoA (R02990, EC 2.8.3.6). Catalysed by 3-oxoadipate CoA-transferase, alpha subunit: AMD27_07835; 3-oxoadipate CoA-transferase, beta subunit: AMD27_07830.
3-Oxoadipyl-CoA => Succinyl-CoA + Acetyl-CoA. Succinyl-CoA + Acetyl-CoA <=> CoA + 3-Oxoadipyl-CoA (R00829, EC 2.3.1.16, 2.3.1.174). Catalysed by acetyl-CoA acyltransferase: fadA (AMD27_01335); 3-oxoadipyl-CoA thiolase: AMD27_07825.
2-Carboxy-2,5-dihydro-5-oxofuran-2-acetate <=> 2-Oxo-2,3-dihydrofuran-5-acetate. 2-Carboxy-2,5-dihydro-5-oxofuran-2-acetate <=> 2-Oxo-2,3-dihydrofuran-5-acetate + CO2 (R03470, EC 4.1.1.44). Catalysed by 4-carboxymuconolactone decarboxylase: AMD27_10815.
3-Hydroxypimeloyl-CoA => 3-Oxopimeloyl-CoA. 3-Hydroxypimeloyl-CoA + NAD+ <=> 3-Oxopimeloyl-CoA + NADH + H+ (R05305, EC 1.1.1.35). Catalysed by 3-hydroxyacyl-CoA dehydrogenase / enoyl-CoA hydratase / 3-hydroxybutyryl-CoA epimerase: AMD27_03115; 3-hydroxyacyl-CoA dehydrogenase / enoyl-CoA hydratase / 3-hydroxybutyryl-CoA epimerase / enoyl-CoA isomerase: fadB (AMD27_01340), AMD27_05720.
3-Oxopimeloyl-CoA => Glutaryl-CoA. 3-Oxopimeloyl-CoA + CoA <=> Glutaryl-CoA + Acetyl-CoA (R05586, EC 2.3.1.16). Catalysed by acetyl-CoA acyltransferase: fadA.
Crotonoyl-CoA => (S)-3-Hydroxybutanoyl-CoA. (S)-3-Hydroxybutanoyl-CoA <=> Crotonoyl-CoA + H2O (R03026, EC 4.2.1.17). Catalysed by enoyl-CoA hydratase: AMD27_09430; 3-hydroxyacyl-CoA dehydrogenase / enoyl-CoA hydratase / 3-hydroxybutyryl-CoA epimerase: AMD27_03115; 3-hydroxyacyl-CoA dehydrogenase / enoyl-CoA hydratase / 3-hydroxybutyryl-CoA epimerase / enoyl-CoA isomerase: fadB, AMD27_05720.
Acetoacetyl-CoA => Acetyl-CoA. 2 Acetyl-CoA <=> CoA + Acetoacetyl-CoA (R00238, EC 2.3.1.16, 2.3.1.9). Catalysed by acetyl-CoA C-acetyltransferase: AMD27_03120, AMD27_07140, AMD27_10810, AMD27_12810; acetyl-CoA acyltransferase: fadA.
Benzoate => (1R,6S)-1,6-Dihydroxycyclohexa-2,4-diene-1-carboxylate. Benzoate + NADH + H+ + Oxygen <=> (1R,6S)-1,6-Dihydroxycyclohexa-2,4-diene-1-carboxylate + NAD+ (R05621, EC 1.14.12.10). Catalysed by benzoate/toluate 1,2-dioxygenase subunit alpha: AMD27_07860; benzoate/toluate 1,2-dioxygenase subunit beta: AMD27_07855; benzoate/toluate 1,2-dioxygenase reductase component: AMD27_07850.
(1R,6S)-1,6-Dihydroxycyclohexa-2,4-diene-1-carboxylate => Catechol. (1R,6S)-1,6-Dihydroxycyclohexa-2,4-diene-1-carboxylate + NAD+ <=> Catechol + NADH + CO2 + H+ (R00813, EC 1.3.1.25). Catalysed by dihydroxycyclohexadiene carboxylate dehydrogenase: AMD27_07845.
Benzoate => (1R,6S)-1,6-Dihydroxycyclohexa-2,4-diene-1-carboxylate. Benzoate + NADPH + H+ + Oxygen <=> (1R,6S)-1,6-Dihydroxycyclohexa-2,4-diene-1-carboxylate + NADP+ (R05622, EC 1.14.12.10). Catalysed by benzoate/toluate 1,2-dioxygenase subunit alpha: AMD27_07860; benzoate/toluate 1,2-dioxygenase subunit beta: AMD27_07855; benzoate/toluate 1,2-dioxygenase reductase component: AMD27_07850.

## Modules complete in this genome
Benzoate degradation, benzoate => catechol / methylbenzoate => methylcatechol (M00551)
Catechol ortho-cleavage, catechol => 3-oxoadipate (M00568)
